Methanosaeta_concilii_constrained_20141020.1_ADP_reaction_Biomass_ATP - Copy (SystemsBioinformatics/pub-data): Cysteine Metabolism
Organism: Methanothrix soehngenii
5 reactions and 7 genes.
The model file names no subsystems; reactions are grouped by the subsystem or pathway that their identifiers have in BiGG, VMH, KEGG or MetaCyc, so a group may be only a fragment of its pathway.

1. L-sulfolactate dehydrogenase (NAD+), EC 1.1.1.272
   NAD+ + L-sulfolactate ⇌ 3-Sulfopyruvate + H+ + NADH  (cytosol)
   Genes: Mbar_A0309

2. Sulfate adenyltransferase, EC 2.7.7.4
   H2O + Sulfate + ATP + GTP → Diphosphate + Phosphate + GDP + Adenosine 5-phosphosulfate  (cytosol)
   Genes: SA0506

3. adenylyl-sulfate kinase, EC 2.7.1.25
   ATP + Adenosine 5-phosphosulfate → 3-Phosphoadenylyl sulfate + H+ + ADP  (cytosol)
   Genes: SA2456

4. phosphoadenylyl-sulfate reductase (thioredoxin), EC 1.8.4.8
   3-Phosphoadenylyl sulfate + Reduced thioredoxin → Sulfite + 2 H+ + Oxidized thioredoxin + Adenosine 3,5-bisphosphate  (cytosol)
   Genes: (b2762) and (b2582) or (b3781) and (b2762)

5. _3-mercaptopyruvate sulfurtransferase, EC 2.8.1.2
   Mercaptopyruvate + Hydrogen cyanide → Pyruvate + Thiocyanate + H+  (cytosol)
   Genes: b2521